Pathway: Pentose phosphate pathway - Ureaplasma parvum serovar 3 SV3F4
KEGG pathway upr00030
Organism: Ureaplasma parvum serovar 3 SV3F4 (Prokaryotes > Bacteria > Mycoplasmatota > Ureaplasma)
Projected from a reference pathway through KEGG orthologs, so not all of it need apply to this organism.
Only part of this genome's gene assignments is listed here.
Class: Metabolism > Carbohydrate metabolism

The pentose phosphate pathway is a process of glucose turnover that produces NADPH as reducing equivalents and pentoses as essential parts of nucleotides. There are two different phases in the pathway. One is irreversible oxidative phase in which glucose-6P is converted to ribulose-5P by oxidative decarboxylation, and NADPH is generated. The other is reversible non-oxidative phase in which phosphorylated sugars are interconverted to generate xylulose-5P, ribulose-5P, and ribose-5P. Phosphoribosyl pyrophosphate (PRPP) formed from ribose-5P is an activated compound used in the biosynthesis of histidine and purine/pyrimidine nucleotides. This pathway map also shows the Entner-Doudoroff pathway where 6-P-gluconate is dehydrated and then cleaved into pyruvate and glyceraldehyde-3P.

Pentose phosphate pathway, non-oxidative phase, fructose-6P => ribose-5P (module M00007, partly present)
1) D-Fructose 6-phosphate + D-Glyceraldehyde 3-phosphate <=> D-Erythrose 4-phosphate + D-Xylulose 5-phosphate (R01067, EC 2.2.1.1). Catalysed by transketolase: UP3_c0150.
2) D-Erythrose 4-phosphate + D-Fructose 6-phosphate <=> Sedoheptulose 7-phosphate + D-Glyceraldehyde 3-phosphate. Reaction R08575.
3) Sedoheptulose 7-phosphate + D-Glyceraldehyde 3-phosphate <=> D-Ribose 5-phosphate + D-Xylulose 5-phosphate (R01641, EC 2.2.1.1). Catalysed by transketolase: UP3_c0150.
4) D-Xylulose 5-phosphate <=> D-Ribulose 5-phosphate. D-Ribulose 5-phosphate <=> D-Xylulose 5-phosphate (R01529, EC 5.1.3.1). Catalysed by ribulose-phosphate 3-epimerase: UP3_c0290.
5) D-Ribulose 5-phosphate <=> D-Ribose 5-phosphate. D-Ribose 5-phosphate <=> D-Ribulose 5-phosphate (R01056, EC 5.3.1.6). Catalysed by ribose 5-phosphate isomerase B: UP3_c0127.

Formaldehyde assimilation, ribulose monophosphate pathway (module M00345, partly present)
1) D-Ribulose 5-phosphate + Formaldehyde <=> D-arabino-Hex-3-ulose 6-phosphate. Reaction R05338.
2) D-arabino-Hex-3-ulose 6-phosphate <=> D-Fructose 6-phosphate. Reaction R05339.
3) D-Fructose 6-phosphate => D-Fructose 1,6-bisphosphate. ATP + D-Fructose 6-phosphate <=> ADP + D-Fructose 1,6-bisphosphate (R00756, EC 2.7.1.11). Catalysed by 6-phosphofructokinase 1: UP3_c0552.
4) D-Fructose 1,6-bisphosphate <=> D-Glyceraldehyde 3-phosphate. D-Fructose 1,6-bisphosphate <=> Glycerone phosphate + D-Glyceraldehyde 3-phosphate (R01068, EC 4.1.2.13). Catalysed by fructose-bisphosphate aldolase, class II: UP3_c0141.

Further reactions
- D-Ribose 5-phosphate <=> 5-Phospho-alpha-D-ribose 1-diphosphate. ATP + D-Ribose 5-phosphate <=> AMP + 5-Phospho-alpha-D-ribose 1-diphosphate (R01049, EC 2.7.6.1). Catalysed by ribose-phosphate pyrophosphokinase: UP3_c0545.
- D-Glyceraldehyde 3-phosphate => 3-Phospho-D-glycerate. D-Glyceraldehyde 3-phosphate + NADP+ + H2O <=> 3-Phospho-D-glycerate + NADPH + H+ (R01058, EC 1.2.1.9). Catalysed by glyceraldehyde-3-phosphate dehydrogenase (NADP+): UP3_c0372.
- 2-Deoxy-D-ribose 5-phosphate <=> D-Glyceraldehyde 3-phosphate. 2-Deoxy-D-ribose 5-phosphate <=> D-Glyceraldehyde 3-phosphate + Acetaldehyde (R01066, EC 4.1.2.4). Catalysed by deoxyribose-phosphate aldolase: UP3_c0151.

Modules complete in this genome
- PRPP biosynthesis, ribose-5P => PRPP (M00005)
